AGORA2 Bifidobacterium dentium ATCC 27678: Glycine, serine, alanine, and threonine metabolism
Organism: Bifidobacterium dentium ATCC 27678
14 reactions and 12 genes.

reaction | equation | compartment | EC | gene rule | PMID
L-2-amino-3-oxobutanoate decarboxylation (spontaneous) | L-2-amino-3-oxobutanoic acid + H+ → ammonioacetone + CO2 | cytosol | 1.1.1.381 | - | -
aspartate kinase, irreversible | L-aspartate + ATP → 4-Phospho-L-aspartate + ADP | cytosol | - | 473819.7.496.peg or 473819.7.497.peg | -
aspartate-semialdehyde dehydrogenase | L-Aspartate 4-semialdehyde + NADP+ + phosphate ⇌ 4-Phospho-L-aspartate + H+ + NADPH | cytosol | 1.2.1.11 | 473819.7.495_2.peg | -
glycine cleavage complex | S-Aminomethyldihydrolipoylprotein + 5,6,7,8-Tetrahydrofolate → Dihydrolipolprotein + 5,10-Methylenetetrahydrofolate + Ammonium | cytosol | 2.1.2.10 | 6666666.58910.peg.1176 | -
glycine-cleavage complex | Dihydrolipolprotein + NAD+ → H+ + Lipoylprotein + NADH | cytosol | 1.8.1.4 | (6666666.58910.peg.1176) or (6666666.58910.peg.1176) | -
Glycine Hydroxymethyltransferase, Reversible | L-serine + 5,6,7,8-Tetrahydrofolate ⇌ Glycine + H2O + 5,10-Methylenetetrahydrofolate | cytosol | 2.1.2.1 | 473819.7.1665.peg | -
homoserine dehydrogenase (NADH) | L-homoserine + NAD+ ⇌ L-Aspartate 4-semialdehyde + H+ + NADH | cytosol | 1.1.1.3 | 473819.7.1041.peg | -
homoserine dehydrogenase (NADPH) | L-homoserine + NADP+ ⇌ L-Aspartate 4-semialdehyde + H+ + NADPH | cytosol | 1.1.1.3 | 473819.7.1041.peg | -
homoserine kinase | ATP + L-homoserine → ADP + H+ + O-phosphonato-L-homoserine(2-) | cytosol | 2.7.1.39 | 473819.7.1042_6.peg | -
Threonine Synthase | H2O + O-phosphonato-L-homoserine(2-) → phosphate + L-threonine | cytosol | 4.2.3.1 | 473819.7.1664.peg | -
Threonine aldolase | L-threonine → Acetaldehyde + Glycine | cytosol | - | 473819.7.14.peg | -
L-Threonine Deaminase | L-threonine → 2-Oxobutanoate + Ammonium | cytosol | 4.3.1.19 | 473819.7.903_2.peg | -
Phosphoserine Transaminase | 3-phosphonatooxypyruvate(3-) + L-glutamate → 2-Oxoglutarate + O-Phospho-L-serine | cytosol | 2.6.1.52 | 473819.7.214_2.peg | -
Phosphoserine Phosphatase (L-Serine) | H2O + O-Phospho-L-serine → phosphate + L-serine | cytosol | 3.1.3.3 | 473819.7.2142_4.peg | -